Path2Models BMID000000141957: Pantothenate and CoA biosynthesis
Organism: Simkania negevensis (strain ATCC VR-1471 / Z)
8 reactions and 11 genes.
The model assigns no subsystems; reactions are grouped by the KEGG pathway of their KEGG reaction, so a group may be only a fragment of its pathway. Arrows are two-way because the pipeline did not curate directions.

1. L-Valine:2-oxoglutarate aminotransferase (MNXR32586_i), EC 2.6.1.42, 2.6.1.6
   3-methyl-2-oxobutanoate + L-glutamate <-> L-valine zwitterion + 2-oxoglutarate  (intracellular)
   Genes: SNE_A03820 or SNE_A11940 or SNE_A05300 or SNE_A22050 or MetaCyc_GHY3_393_MONOMER or MetaCyc_GHY3_1216_MONOMER
   KEGG R01214

2. ATP:dephospho-CoA 3'-phosphotransferase (MNXR1772_i), EC 2.7.1.24
   H(+) + CoA + ADP <-> ATP + 3'-dephospho-CoA(2-)  (intracellular)
   Genes: SNE_A22210 or MetaCyc_GHY3_2262_MONOMER
   KEGG R00130

3. ATP:pantetheine-4'-phosphate adenylyltransferase (MNXR4514_i), EC 2.7.7.3
   H(+) + ATP + D-pantetheine 4'-phosphate <-> diphosphate(3-) + 3'-dephospho-CoA(2-)  (intracellular)
   KEGG R03035

4. (R)-4'-Phosphopantothenate:L-cysteine ligase (MNXR4400_i), EC 6.3.2.5
   (R)-4'-phosphopantothenate + L-cysteine zwitterion + CTP(3-) <-> H(+) + diphosphate(3-) + CMP + N-[(R)-4-phosphonatopantothenoyl]-L-cysteinate  (intracellular)
   KEGG R04231

5. N-[(R)-4'-Phosphopantothenoyl]-L-cysteine carboxy-lyase (MNXR4382_i), EC 4.1.1.36
   H(+) + N-[(R)-4-phosphonatopantothenoyl]-L-cysteinate <-> CO(2) + D-pantetheine 4'-phosphate  (intracellular)
   KEGG R03269

6. pyruvate:pyruvate acetaldehydetransferase (decarboxylating) (MNXR392_i), EC 2.2.1.6, 4.1.3.18
   H(+) + 2 pyruvate <-> CO(2) + 2-acetyllactate  (intracellular)
   KEGG R00006, R00226

7. [Acyl-carrier-protein] 4'-pantetheine-phosphohydrolase (MNXR35616_i), EC 3.1.4.14
   H2O + holo-[acyl-carrier protein] <-> apo-[acyl-carrier protein] + D-pantetheine 4'-phosphate  (intracellular)
   KEGG R01623

8. CoA:apo-[acyl-carrier-protein] pantetheinephosphotransferase (MNXR35618_i), EC 2.7.8.-, 2.7.8.7
   CoA + apo-[acyl-carrier protein] <-> adenosine 3',5'-bisphosphate + holo-[acyl-carrier protein]  (intracellular)
   Genes: SNE_A08400 or SNE_A00060 or MetaCyc_GHY3_861_MONOMER
   KEGG R01625

Genes: SNE_A03820, SNE_A11940, SNE_A05300, SNE_A22050, MetaCyc_GHY3_393_MONOMER, MetaCyc_GHY3_1216_MONOMER, SNE_A22210, MetaCyc_GHY3_2262_MONOMER, SNE_A08400, SNE_A00060, MetaCyc_GHY3_861_MONOMER